MEintmetabat1363Balanced (celawson87/reverseEcology), a genome-scale metabolic model of an organism or community that the file does not name: subsystems with one or two reactions (part 1 of 2)

1. L-Threonine acetaldehyde-lyase, EC 4.1.2.5
   L-Threonine <-> Acetaldehyde + Glycine  (cytoplasm)
   Genes: kb|g.236098.CDS.640
Subsystem: Threonine degradation|Glycine Biosynthesis

1. ATP:D-xylulose 5-phosphotransferase, EC 2.7.1.17
   ATP + D-Lyxulose <-> D-Xylulose5-phosphate + ADP  (cytoplasm)
   Genes: kb|g.236098.CDS.636 or kb|g.236098.CDS.298
Subsystem: Xylose utilization|Ribitol, Xylitol, Arabitol, Mannitol and Sorbitol utilization|Sugar utilization in Thermotogales

1. Acetyl-CoA:D-glucosamine-1-phosphate N-acetyltransferase, EC 2.3.1.157, 2.3.1.4
   D-Glucosamine1-phosphate + Acetyl-CoA -> CoA + H+ + N-Acetyl-D-glucosamine1-phosphate  (cytoplasm)
   Genes: (kb|g.236098.CDS.186 or kb|g.236098.CDS.572) and (kb|g.236098.CDS.186 or kb|g.236098.CDS.572)
Subsystem: Peptidoglycan Biosynthesis|UDP-N-acetylmuramate from Fructose-6-phosphate Biosynthesis|Sialic Acid Metabolism

1. aminopeptidase
   H+ + H2O + met-L-ala-L <-> L-Methionine + L-Alanine  (cytoplasm)
   Genes: (kb|g.236098.CDS.41 or kb|g.236098.CDS.438) or kb|g.236098.CDS.123
Subsystem: Dehydrogenase complexes|Protein degradation

1. ATP: 4-(Cytidine 5'-diphospho)-2-C-methyl-D-erythritol, EC 2.7.1.148
   ATP + 4--cytidine5-diphospho-2-C-methyl-D-erythritol <-> ADP + 2-phospho-4--cytidine5-diphospho-2-C-methyl-D-erythritol  (cytoplasm)
   Genes: kb|g.236098.CDS.184 or kb|g.236098.CDS.574
2. 2-Phospho-4-(cytidine 5'-diphospho)-2-C-methyl-D-erythritol, EC 4.6.1.12
   2-phospho-4--cytidine5-diphospho-2-C-methyl-D-erythritol <-> 2-C-methyl-D-erythritol2-4-cyclodiphosphate + CMP  (cytoplasm)
   Genes: kb|g.236098.CDS.243
Subsystem: polyprenyl synthesis|Nonmevalonate Branch of Isoprenoid Biosynthesis|Isoprenoid Biosynthesis

1. (S)-3-Hydroxybutanoyl-CoA 3-epimerase, EC 5.1.2.3
   (S)-3-Hydroxybutyryl-CoA <-> (R)-3-Hydroxybutanoyl-CoA  (cytoplasm)
   Genes: kb|g.236098.CDS.174
Subsystem: Acetyl-CoA fermentation to Butyrate|n-Phenylalkanoic acid degradation|Polyhydroxybutyrate metabolism

1. NAD(P) transhydrogenase, EC 1.6.1.1
   NADH [cytoplasm] + NADP [cytoplasm] + 2 H+ [extracellular] <-> 2 H+ [cytoplasm] + NAD [cytoplasm] + NADPH [cytoplasm]
   Genes: kb|g.236098.CDS.880 and (kb|g.236098.CDS.881 or kb|g.236098.CDS.882)
2. NADPH:NAD+ oxidoreductase (B-specific), EC 1.6.1.1, 1.6.1.2
   NAD + NADPH <-> NADH + NADP  (cytoplasm)
   Genes: (kb|g.236098.CDS.881 or kb|g.236098.CDS.882) or kb|g.236098.CDS.880
Subsystem: Phosphate metabolism|NAD and NADP cofactor biosynthesis global

1. (S)-malate:NAD+ oxidoreductase, EC 1.1.1.37
   NAD + L-Malate <-> H+ + NADH + Oxaloacetate  (cytoplasm)
   Genes: kb|g.236098.CDS.89
Subsystem: Glyoxylate bypass

1. Chorismate hydroxymutase, EC 5.4.4.2, 5.4.99.6
   Chorismate <-> Isochorismate  (cytoplasm)
   Genes: kb|g.236098.CDS.304 or kb|g.236098.CDS.750
Subsystem: Menaquinone and Phylloquinone Biosynthesis|Siderophore enterobactin biosynthesis and ferric enterbactin transport

1. 2-Phospho-D-glycerate hydro-lyase, EC 4.2.1.11
   2-Phospho-D-glycerate <-> H2O + Phosphoenolpyruvate  (cytoplasm)
   Genes: kb|g.236098.CDS.194
Subsystem: Dehydrogenase complexes|Glycolysis and Gluconeogenesis, including Archaeal enzymes|Glycolysis and Gluconeogenesis|Entner-Doudoroff Pathway|Serine-glyoxylate cycle

1. L-Proline:NAD+ 5-oxidoreductase, EC 1.5.1.2
   NAD + L-Proline <-> H+ + NADH + 1-Pyrroline-5-carboxylate  (cytoplasm)
   Genes: kb|g.236098.CDS.761 or kb|g.236098.CDS.474
2. L-Proline:NADP+ 5-oxidoreductase, EC 1.5.1.2
   NADP + L-Proline <-> H+ + NADPH + 1-Pyrroline-5-carboxylate  (cytoplasm)
   Genes: kb|g.236098.CDS.761 or kb|g.236098.CDS.474
Subsystem: Proline Synthesis|A Hypothetical Protein Related to Proline Metabolism|Proline, 4-hydroxyproline uptake and utilization

1. 3-Phospho-D-glycerate:NAD+ 2-oxidoreductase, EC 1.1.1.95
   NAD + 3-Phosphoglycerate <-> H+ + NADH + 3-Phosphonooxypyruvate  (cytoplasm)
   Genes: kb|g.236098.CDS.235 or kb|g.236098.CDS.569
Subsystem: Glycine and Serine Utilization|Serine Biosynthesis|Pyridoxin (Vitamin B6) Biosynthesis

1. Orthophosphate-ABC transport, EC 3.6.3.27, 3.A.1.7.-, 7.3.2.1
   ATP [cytoplasm] + H2O [cytoplasm] + Phosphate [extracellular] <-> ADP [cytoplasm] + H+ [cytoplasm] + 2 Phosphate [cytoplasm]
   Genes: kb|g.236098.CDS.131 and kb|g.236098.CDS.133 and kb|g.236098.CDS.132 and kb|g.236098.CDS.130
Subsystem: High affinity phosphate transporter and control of PHO regulon|P uptake (cyanobacteria)|Phosphate metabolism

1. quinolinate synthase, EC 2.5.1.72
   H+ + 2 H2O + Phosphate + Quinolinate -> Iminoaspartate + Glycerone-phosphate  (cytoplasm)
   Genes: kb|g.236098.CDS.435
Subsystem: Quinolinic acid and its derivatives|YgfZ|Cobalt-zinc-cadmium resistance|NAD and NADP cofactor biosynthesis global|NAD regulation

1. D-Mannose 6-phosphate 1,6-phosphomutase, EC 5.4.2.8
   D-mannose-6-phosphate <-> D-Mannose1-phosphate  (cytoplasm)
   Genes: kb|g.236098.CDS.61 or kb|g.236098.CDS.14
2. GDP:D-mannose-1-phosphate guanylyltransferase, EC 2.7.7.22
   D-Mannose1-phosphate + GDP <-> H+ + Phosphate + GDP-mannose  (cytoplasm)
   Genes: kb|g.236098.CDS.840
Subsystem: Alginate metabolism|Mannose Metabolism|Perosamine Synthesis Vibrio

1. O3-Acetyl-L-serine acetate-lyase (adding hydrogen sulfide), EC 2.5.1.47, 2.5.1.65, 4.2.99.8
   H2S + O-Acetyl-L-serine -> H+ + L-Cysteine + Acetate  (cytoplasm)
   Genes: kb|g.236098.CDS.890 or kb|g.236098.CDS.848
Subsystem: Cysteine Biosynthesis

1. cytochrome oxidase bd (menaquinol-8: 2 protons)
   2 H+ [cytoplasm] + 0.5 O2 [cytoplasm] + Menaquinol 8 [cytoplasm] -> H2O [cytoplasm] + 2 H+ [extracellular] + Menaquinone 8 [cytoplasm]
   Genes: kb|g.236098.CDS.426 or kb|g.236098.CDS.425
2. cytochrome oxidase bo3 (ubiquinol-8: 2.5 protons)
   2.5 H+ [cytoplasm] + 0.5 O2 [cytoplasm] + Ubiquinol-8 [cytoplasm] -> H2O [cytoplasm] + 2.5 H+ [extracellular] + Ubiquinone-8 [cytoplasm]
   Genes: unknown genes and kb|g.236098.CDS.425 and kb|g.236098.CDS.426 and unknown gene
Subsystem: Succinate dehydrogenase

1. 2-Methyl-3-oxopropanoate:NAD+ oxidoreductase (CoA-propanoylating), EC 1.2.1.27
   CoA + NAD + 3-Oxo-2-methylpropanoate <-> NADH + Propionyl-CoA + CO2  (cytoplasm)
   Genes: kb|g.236098.CDS.692
Subsystem: Inositol catabolism|Isobutyryl-CoA to Propionyl-CoA Module|Branched chain amino acid degradation regulons|Valine degradation

1. NADH dehydrogenase (ubiquinone-8 & 3.5 protons), EC 1.6.5.3
   4.5 H+ [cytoplasm] + NADH [cytoplasm] + Ubiquinone-8 [cytoplasm] <-> NAD [cytoplasm] + 3.5 H+ [extracellular] + Ubiquinol-8 [cytoplasm]
   Genes: kb|g.236098.CDS.317 and kb|g.236098.CDS.318 and kb|g.236098.CDS.316 and kb|g.236098.CDS.320 and kb|g.236098.CDS.311 and kb|g.236098.CDS.314 and kb|g.236098.CDS.308 and kb|g.236098.CDS.315 and kb|g.236098.CDS.319 and kb|g.236098.CDS.312 and kb|g.236098.CDS.313 and kb|g.236098.CDS.309 and kb|g.236098.CDS.307 and kb|g.236098.CDS.310
Subsystem: Respiratory Complex I

1. L-Glutamate:ammonia ligase (ADP-forming), EC 6.3.1.2
   ATP + NH3 + L-Glutamate -> ADP + H+ + Phosphate + L-Glutamine  (cytoplasm)
   Genes: kb|g.236098.CDS.451 or kb|g.236098.CDS.746
Subsystem: Glutamine, Glutamate, Aspartate and Asparagine Biosynthesis

1. Sedoheptulose-7-phosphate:D-glyceraldehyde-3-phosphate, EC 2.2.1.1
   Sedoheptulose7-phosphate + Glyceraldehyde3-phosphate <-> D-Xylulose5-phosphate + ribose-5-phosphate  (cytoplasm)
   Genes: kb|g.236098.CDS.392
2. D-Fructose 6-phosphate:D-glyceraldehyde-3-phosphate glycolaldehyde, EC 2.2.1.1
   D-fructose-6-phosphate + Glyceraldehyde3-phosphate <-> D-Xylulose5-phosphate + D-Erythrose4-phosphate  (cytoplasm)
   Genes: kb|g.236098.CDS.392
Subsystem: Calvin-Benson cycle|Pentose phosphate pathway

1. L-Glutamate racemase, EC 5.1.1.3
   L-Glutamate <-> D-Glutamate  (cytoplasm)
   Genes: kb|g.236098.CDS.891
Subsystem: Peptidoglycan Biosynthesis|Poly-gamma-glutamate biosynthesis|Peptidoglycan Biosynthesis 2|Glutamine, Glutamate, Aspartate and Asparagine Biosynthesis

1. Deoxyadenosine aminohydrolase, EC 3.5.4.4
   H+ + H2O + Deoxyadenosine -> NH3 + Deoxyinosine  (cytoplasm)
   Genes: kb|g.236098.CDS.77 or kb|g.236098.CDS.68
2. Adenosine aminohydrolase, EC 3.5.4.4
   H+ + H2O + Adenosine -> NH3 + Inosine  (cytoplasm)
   Genes: kb|g.236098.CDS.77 or kb|g.236098.CDS.68
Subsystem: Purine conversions|Menaquinone Biosynthesis via Futalosine

1. Carbamoyl-phosphate:L-aspartate carbamoyltransferase, EC 2.1.3.2
   L-Aspartate + Carbamoylphosphate -> 2 H+ + Phosphate + N-Carbamoyl-L-aspartate  (cytoplasm)
   Genes: kb|g.236098.CDS.803
2. Orotidine-5'-phosphate carboxy-lyase, EC 4.1.1.23
   H+ + Orotidylic acid -> CO2 + UMP  (cytoplasm)
   Genes: kb|g.236098.CDS.797
Subsystem: De Novo Pyrimidine Synthesis

1. Phosphoribosyl-ATP pyrophosphohydrolase, EC 3.6.1.31
   H2O + Phosphoribosyl-ATP -> PPi + Phosphoribosyl-AMP  (cytoplasm)
   Genes: kb|g.236098.CDS.787 and kb|g.236098.CDS.616
2. 1-(5-phospho-D-ribosyl)-AMP 1,6-hydrolase, EC 3.5.4.19
   H2O + Phosphoribosyl-AMP <-> phosphoribosylformiminoaicar-phosphate  (cytoplasm)
   Genes: kb|g.236098.CDS.787 and kb|g.236098.CDS.616
Subsystem: YgfZ|Histidine Biosynthesis|Zinc regulated enzymes

1. thiazole phosphate synthesis
   ATP + L-Cysteine + 1-deoxy-D-xylulose5-phosphate + L-Tyrosine -> H2O + L-Alanine + PPi + CO2 + 4-Hydroxy-benzylalcohol + AMP + 4-Methyl-5--2-phosphoethyl-thiazole  (cytoplasm)
   Genes: kb|g.236098.CDS.26 and unknown gene and kb|g.236098.CDS.431 and unknown genes
Subsystem: Alanine biosynthesis|YgfZ|tRNA modification Bacteria|mcm5s2U biosynthesis in tRNA|Flavohaemoglobin|mnm5U34 biosynthesis bacteria|Fe-cluster assembly|tRNA modification yeast cytoplasmic|tRNA modification Archaea

1. N-(5'-Phospho-D-ribosylformimino)-5-amino-1-, EC 5.3.1.16
   phosphoribosylformiminoaicar-phosphate <-> phosphoribulosylformimino-AICAR-phosphate  (cytoplasm)
   Genes: kb|g.236098.CDS.618
Subsystem: Histidine Biosynthesis|Tryptophan synthesis

1. ATP:deoxyuridine 5'-phosphotransferase, EC 2.7.1.21
   ATP + Deoxyuridine <-> ADP + dUMP  (cytoplasm)
   Genes: kb|g.236098.CDS.778
2. ATP:thymidine 5'-phosphotransferase, EC 2.7.1.21
   ATP + Thymidine <-> ADP + dTMP  (cytoplasm)
   Genes: kb|g.236098.CDS.778
Subsystem: Folate Biosynthesis|Folate Biosynthesis (Phoenix Copy)|pyrimidine conversions

1. potassium transport out via proton antiport, EC 2.A.37.-.-
   H+ [extracellular] + K+ [cytoplasm] <-> H+ [cytoplasm] + K+ [extracellular]
   Genes: kb|g.236098.CDS.170 or kb|g.236098.CDS.171
Subsystem: Hyperosmotic potassium uptake|Potassium homeostasis

1. cysteine synthase (Thiosulfate), EC 4.2.99.8, 2.5.1.47, 2.5.1.49
   O-Acetyl-L-serine + H2S2O3 + trdrd -> L-Cysteine + Acetate + trdox + Sulfite  (cytoplasm)
   Genes: kb|g.236098.CDS.848
Subsystem: Methionine Biosynthesis|Cysteine Biosynthesis

1. ATP:D-fructose-6-phosphate 1-phosphotransferase, EC 2.7.1.11
   ATP + D-fructose-6-phosphate <-> ADP + D-fructose-1,6-bisphosphate  (cytoplasm)
   Genes: kb|g.236098.CDS.637
2. ATP:Sedoheptulose 7-phosphate 1-phosphotransferase, EC 2.7.1.11
   ATP + Sedoheptulose7-phosphate <-> ADP + Sedoheptulose 1,7-bisphosphate  (cytoplasm)
   Genes: kb|g.236098.CDS.637
Subsystem: Glycolysis and Gluconeogenesis, including Archaeal enzymes|Hexitol degradation|N-Acetyl-Galactosamine and Galactosamine Utilization|Glycolysis and Gluconeogenesis|D-Tagatose and Galactitol Utilization

1. 2,3-Dihydroxy-3-methylbutanoate hydro-lyase, EC 4.2.1.9
   2,3-Dihydroxy-isovalerate -> H2O + 3-Methyl-2-oxobutanoate  (cytoplasm)
   Genes: kb|g.236098.CDS.231
2. (R)-2,3-Dihydroxy-3-methylpentanoate hydro-lyase, EC 4.2.1.9
   2,3-Dihydroxy-3-methylvalerate -> H2O + 3MOP  (cytoplasm)
   Genes: kb|g.236098.CDS.231
Subsystem: Branched-Chain Amino Acid Biosynthesis

1. O-Phospho-L-homoserine phospho-lyase (adding water), EC 4.2.3.1, 4.2.99.2
   H2O + O-Phospho-L-homoserine -> L-Threonine + H+ + Phosphate  (cytoplasm)
   Genes: kb|g.236098.CDS.906 or kb|g.236098.CDS.148
2. O-Phospho-4-hydroxy-L-threonine phospho-lyase (adding water), EC 4.2.3.1
   H2O + 4-(Phosphonooxy)-threonine -> H+ + Phosphate + 4-Hydroxy-L-threonine  (cytoplasm)
   Genes: kb|g.236098.CDS.906 or kb|g.236098.CDS.148
Subsystem: Threonine and Homoserine Biosynthesis

1. L-Glutamine:D-fructose-6-phosphate aminotransferase (hexose, EC 2.6.1.16
   D-fructose-6-phosphate + L-Glutamine <-> L-Glutamate + D-Glucosamine phosphate  (cytoplasm)
   Genes: kb|g.236098.CDS.336
Subsystem: UDP-N-acetylmuramate from Fructose-6-phosphate Biosynthesis|Formaldehyde assimilation: Ribulose monophosphate pathway|Sialic Acid Metabolism

1. Formate:tetrahydrofolate ligase (ADP-forming), EC 3.5.4.9, 6.3.4.3
   ATP + Tetrahydrofolate + Formate <-> ADP + Phosphate + 10-Formyltetrahydrofolate  (cytoplasm)
   Genes: kb|g.236098.CDS.716
2. 5,10-Methenyltetrahydrofolate 5-hydrolase(decyclizing), EC 3.5.4.9, 6.3.4.3
   H2O + 5-10-Methenyltetrahydrofolate <-> H+ + 10-Formyltetrahydrofolate  (cytoplasm)
   Genes: (kb|g.236098.CDS.91 and kb|g.236098.CDS.91) or kb|g.236098.CDS.716
Subsystem: Folate Biosynthesis|Folate Biosynthesis (Phoenix Copy)|5-FCL-like protein|One-carbon metabolism by tetrahydropterines|Serine-glyoxylate cycle

1. UTP:alpha-D-hexose-1-phosphate uridylyltransferase, EC 2.7.7.10
   UTP + D-Galactose 1-phosphate <-> PPi + UDP-galactose  (cytoplasm)
   Genes: kb|g.236098.CDS.272
Subsystem: Lactose and Galactose Uptake and Utilization

1. S-(2-Hydroxyacyl)glutathione hydrolase, EC 3.1.2.6
   H2O + (R)-S-Lactoylglutathione -> H+ + GSH + D-Lactate  (cytoplasm)
   Genes: kb|g.236098.CDS.819
Subsystem: Methylglyoxal Metabolism|Glutathione-regulated potassium-efflux system and associated functions|Cobalt-zinc-cadmium resistance|Glutathione: Non-redox reactions

1. ATP:nicotinamide-nucleotide adenylyltransferase, EC 2.7.7.1, 2.7.7.18
   ATP + Nicotinate ribonucleotide <-> PPi + Deamido-NAD  (cytoplasm)
   Genes: kb|g.236098.CDS.853
2. Deamino-NAD+:ammonia ligase (AMP-forming), EC 6.3.1.5
   ATP + NH3 + Deamido-NAD -> NAD + PPi + AMP  (cytoplasm)
   Genes: kb|g.236098.CDS.745
Subsystem: NAD and NADP cofactor biosynthesis global|NAD regulation

1. UTP:N-acetyl-alpha-D-glucosamine-1-phosphate uridylyltransferase, EC 2.7.7.23
   N-Acetyl-D-glucosamine1-phosphate + UTP <-> PPi + UDP-N-acetylglucosamine  (cytoplasm)
   Genes: (kb|g.236098.CDS.186 or kb|g.236098.CDS.572) and (kb|g.236098.CDS.186 or kb|g.236098.CDS.572)
2. Phosphoenolpyruvate:UDP-N-acetyl-D-glucosamine, EC 2.5.1.7
   Phosphoenolpyruvate + UDP-N-acetylglucosamine <-> H+ + Phosphate + UDP-N-acetylglucosamine enolpyruvate  (cytoplasm)
   Genes: kb|g.236098.CDS.365
Subsystem: Peptidoglycan Biosynthesis|UDP-N-acetylmuramate from Fructose-6-phosphate Biosynthesis|Peptidoglycan Biosynthesis 2

1. L-Alanine racemase, EC 5.1.1.1
   L-Alanine <-> D-Alanine  (cytoplasm)
   Genes: kb|g.236098.CDS.339
Subsystem: Alanine biosynthesis|Pyruvate Alanine Serine Interconversions

1. 1-(2-Carboxyphenylamino)-1-deoxy-D-ribulose-5-phosphate, EC 4.1.1.48
   H+ + 1-(2-carboxyphenylamino)-1-deoxyribulose 5-phosphate -> H2O + CO2 + Indoleglycerol phosphate  (cytoplasm)
   Genes: kb|g.236098.CDS.613
Subsystem: Tryptophan synthesis

1. Undecaprenyl-diphosphate phosphohydrolase, EC 3.6.1.27
   H2O + Bactoprenyl diphosphate -> H+ + Phosphate + Undecaprenylphosphate  (cytoplasm)
   Genes: kb|g.236098.CDS.497
Subsystem: Teichoic and lipoteichoic acids biosynthesis

1. Sedoheptulose-7-phosphate:D-glyceraldehyde-3-phosphate, EC 2.2.1.2
   Sedoheptulose7-phosphate + Glyceraldehyde3-phosphate <-> D-fructose-6-phosphate + D-Erythrose4-phosphate  (cytoplasm)
   Genes: kb|g.236098.CDS.393
Subsystem: Folate Biosynthesis|Folate Biosynthesis (Phoenix Copy)|Pentose phosphate pathway

1. ATP:GTP 3'-pyrophosphotransferase, EC 2.7.6.5
   ATP + GTP <-> AMP + Guanosine 5'-triphosphate,3'-diphosphate  (cytoplasm)
   Genes: kb|g.236098.CDS.821
Subsystem: Stringent Response, (p)ppGpp metabolism

1. 5-Methyltetrahydrofolate:L-homocysteine S-methyltransferase, EC 2.1.1.13, 2.1.1.14
   5-Methyltetrahydrofolate + Homocysteine <-> L-Methionine + Tetrahydrofolate  (cytoplasm)
   Genes: kb|g.236098.CDS.252 or kb|g.236098.CDS.488
Subsystem: Methionine Biosynthesis|Carbon monoxide induced hydrogenase

1. ATP:riboflavin 5'-phosphotransferase, EC 2.7.1.26
   ATP + Riboflavin <-> ADP + FMN  (cytoplasm)
   Genes: kb|g.236098.CDS.526 and kb|g.236098.CDS.526
2. ATP:FMN adenylyltransferase, EC 2.7.7.2
   ATP + FMN -> PPi + FAD  (cytoplasm)
   Genes: kb|g.236098.CDS.526 and kb|g.236098.CDS.526
Subsystem: riboflavin to FAD|Riboflavin, FMN and FAD metabolism

1. D-Ribulose-5-phosphate 3-epimerase, EC 5.1.3.1
   D-Ribulose5-phosphate <-> D-Xylulose5-phosphate  (cytoplasm)
   Genes: kb|g.236098.CDS.788
Subsystem: Calvin-Benson cycle|2-phosphoglycolate salvage|Pentose phosphate pathway

1. 3-Dehydroquinate hydro-lyase, EC 4.2.1.10
   5-Dehydroquinate -> H2O + 3-Dehydroshikimate  (cytoplasm)
   Genes: kb|g.236098.CDS.808
Subsystem: Common Pathway For Synthesis of Aromatic Compounds (DAHP synthase to chorismate)|Chorismate Synthesis|Quinate degradation

1. Farnesyl diphosphate:Isopentenyl diphosphate farnesyl transferase, EC 2.5.1.-
   Isopentenyldiphosphate + Farnesyldiphosphate -> PPi + trans,trans,cis-Geranylgeranyl diphosphate  (cytoplasm)
   Genes: kb|g.236098.CDS.286
2. di-trans,poly-cis-Decaprenyl-diphosphate:isopentenyl-diphosphate, EC 2.5.1.31
   7 Isopentenyldiphosphate + trans,trans,cis-Geranylgeranyl diphosphate -> 7 PPi + Bactoprenyl diphosphate  (cytoplasm)
   Genes: kb|g.236098.CDS.286
Subsystem: Polyprenyl Diphosphate Biosynthesis|Isoprenoid Biosynthesis

1. isocitrate hydro-lyase, EC 4.2.1.3
   Isocitrate <-> H2O + cis-Aconitate  (cytoplasm)
   Genes: unknown gene and kb|g.236098.CDS.173
Subsystem: Biogenesis of c-type cytochromes|YgfZ|TCA Cycle|Glyoxylate bypass|Homogentisate pathway of aromatic compound degradation|Glyoxylate Synthesis|Propionate-CoA to Succinate Module|Serine-glyoxylate cycle

1. dUTP nucleotidohydrolase, EC 3.6.1.19, 3.6.1.23
   H2O + dUTP -> PPi + dUMP  (cytoplasm)
   Genes: kb|g.236098.CDS.168
Subsystem: Folate Biosynthesis|Folate Biosynthesis (Phoenix Copy)|Nucleoside triphosphate pyrophosphohydrolase MazG

1. cytochrome-c oxidase (H+/e- = 2), EC 1.9.3.1, 1.9.3.1
   6 H+ [cytoplasm] + 0.5 O2 [cytoplasm] + 2 Cytochrome c2+ [cytoplasm] <-> H2O [cytoplasm] + 4 H+ [extracellular] + 2 Cytochrome c3+ [cytoplasm]
   Genes: unknown gene and kb|g.236098.CDS.423 and kb|g.236098.CDS.429 and kb|g.236098.CDS.430
2. Ferrocytochrome-c:oxygen oxidoreductase, EC 1.9.3.1
   4 H+ + O2 + 4 Cytochrome c2+ <-> 2 H2O + 4 Cytochrome c3+  (cytoplasm)
   Genes: kb|g.236098.CDS.430 or kb|g.236098.CDS.429 or kb|g.236098.CDS.423
Subsystem: Terminal cytochrome C oxidases|Terminal cytochrome C oxidases copy

1. L-Glutamate:NADP+ oxidoreductase (transaminating), EC 1.4.1.13
   NADP + 2 L-Glutamate <-> H+ + NADPH + L-Glutamine + 2-Oxoglutarate  (cytoplasm)
   Genes: kb|g.236098.CDS.605 and kb|g.236098.CDS.606
Subsystem: Glutamine, Glutamate, Aspartate and Asparagine Biosynthesis|Ammonia assimilation

1. Orthophosphate:oxaloacetate carboxyl-lyase (phosphorylating), EC 4.1.1.31
   2 H+ + Phosphate + Oxaloacetate <-> H2O + Phosphoenolpyruvate + CO2  (cytoplasm)
   Genes: kb|g.236098.CDS.190
Subsystem: Pyruvate metabolism I: anaplerotic reactions, PEP|Fermentations: Mixed acid|Serine-glyoxylate cycle

1. UDP-N-acetyl-D-glucosamine 4-epimerase, EC 5.1.3.7
   UDP-N-acetylglucosamine <-> UDP-N-acetyl-D-galactosamine  (cytoplasm)
   Genes: kb|g.236098.CDS.273
2. UDPglucose 4-epimerase, EC 5.1.3.2
   UDP-glucose <-> UDP-galactose  (cytoplasm)
   Genes: kb|g.236098.CDS.273
Subsystem: N-linked Glycosylation in Bacteria|Lactose and Galactose Uptake and Utilization|Lacto-N-Biose I and Galacto-N-Biose Metabolic Pathway|Rhamnose containing glycans|linker unit-arabinogalactan synthesis

1. Cytidine aminohydrolase, EC 3.5.4.5
   H+ + H2O + Cytidine -> NH3 + Uridine  (cytoplasm)
   Genes: kb|g.236098.CDS.79 or kb|g.236098.CDS.70
2. Deoxycytidine aminohydrolase, EC 3.5.4.14, 3.5.4.5
   H+ + H2O + Deoxycytidine -> NH3 + Deoxyuridine  (cytoplasm)
   Genes: kb|g.236098.CDS.79 or kb|g.236098.CDS.70
Subsystem: Murein hydrolase regulation and cell death|tRNA modification Bacteria|pyrimidine conversions

1. ATP:D-ribose 5-phosphotransferase, EC 2.7.1.15
   ATP + D-Ribose <-> ADP + ribose-5-phosphate  (cytoplasm)
   Genes: kb|g.236098.CDS.75 or kb|g.236098.CDS.66
2. Deoxyribokinase, EC 2.7.1.15
   ADP + deoxyribose-5-phosphate <-> ATP + Thyminose  (cytoplasm)
   Genes: kb|g.236098.CDS.75 or kb|g.236098.CDS.66
Subsystem: Deoxyribose and Deoxynucleoside Catabolism|D-ribose utilization

1. sn-Glycerol-3-phosphate:NADP+ 2-oxidoreductase, EC 1.1.1.261, 1.1.1.94
   NADP + Glycerol-3-phosphate <-> H+ + NADPH + Glycerone-phosphate  (cytoplasm)
   Genes: kb|g.236098.CDS.552
2. sn-Glycerol-3-phosphate:NAD+ 2-oxidoreductase, EC 1.1.1.8, 1.1.1.94, 1.1.1.261
   NAD + Glycerol-3-phosphate <-> H+ + NADH + Glycerone-phosphate  (cytoplasm)
   Genes: kb|g.236098.CDS.552
Subsystem: Glycerolipid and Glycerophospholipid Metabolism in Bacteria|Glutaredoxins|Glycerol and Glycerol-3-phosphate Uptake and Utilization

1. UMP:pyrophosphate phosphoribosyltransferase, EC 2.4.2.9
   PPi + UMP -> PRPP + Uracil  (cytoplasm)
   Genes: kb|g.236098.CDS.804 and kb|g.236098.CDS.804
Subsystem: De Novo Pyrimidine Synthesis|pyrimidine conversions

1. CoA:apo-[acyl-carrier-protein] pantetheinephosphotransferase, EC 2.7.8.7
   CoA + apo-ACP <-> ACP + Adenosine 3-5-bisphosphate  (cytoplasm)
   Genes: kb|g.236098.CDS.338
2. biotin-carboxyl-carrier-protein:carbon-dioxide ligase (ADP-forming), EC 6.3.4.14
   ATP + H2CO3 + Holo-[carboxylase] <-> ADP + H+ + Phosphate + Carboxybiotin-carboxyl-carrier protein  (cytoplasm)
   Genes: kb|g.236098.CDS.59 and kb|g.236098.CDS.59 and unknown genes
Subsystem: Fatty Acid Biosynthesis FASII

1. 3-methylbutanoyl-CoA:enzyme N6-(dihydrolipoyl)lysine, EC 2.3.1.168
   Isovaleryl-CoA + Dihydrolipoamide <-> CoA + S-(3-Methylbutanoyl)-dihydrolipoamide-E  (cytoplasm)
   Genes: kb|g.236098.CDS.440
Subsystem: Dehydrogenase complexes|Lipoic acid metabolism|Leucine Degradation and HMG-CoA Metabolism|Isoleucine degradation|Branched chain amino acid degradation regulons|Valine degradation

1. Glycerol:NAD+ oxidoreductase, EC 1.1.1.1, 1.1.1.2, 1.1.1.21, 1.1.1.72
   NAD + Glycerol <-> H+ + NADH + D-Glyceraldehyde  (cytoplasm)
   Genes: kb|g.236098.CDS.779
2. Ethanol:NAD+ oxidoreductase, EC 1.1.1.1, 1.1.1.71
   NAD + Ethanol <-> Acetaldehyde + H+ + NADH  (cytoplasm)
   Genes: kb|g.236098.CDS.779
Subsystem: Fermentations: Lactate|Acetone Butanol Ethanol Synthesis|Glycerolipid and Glycerophospholipid Metabolism in Bacteria|Fermentations: Mixed acid

1. L-Glutamate-5-semialdehyde:NADP+ 5-oxidoreductase (phosphorylationg), EC 1.2.1.41
   Phosphate + NADP + L-Glutamate5-semialdehyde -> NADPH + L-Glutamyl 5-phosphate  (cytoplasm)
   Genes: kb|g.236098.CDS.226
Subsystem: Proline Synthesis|YgfZ|Proline, 4-hydroxyproline uptake and utilization